A KEGG organism pathway
Organism: Arcobacter roscoffensis (Prokaryotes > Bacteria > Campylobacterota > Arcobacter) (part 5 of 6)
Genes are placed on KEGG's reference pathway by orthology. The organism may not use every step.

Further reactions:
* L-Serine <=> Pyruvate. L-Serine <=> Pyruvate + Ammonia (R00220, EC 4.3.1.17, 4.3.1.19). Catalysed by L-serine dehydratase: NJU99_02360; threonine dehydratase: ilvA.
* 8-Amino-7-(carboxyamino)nonanoate <=> Dethiobiotin. 8-Amino-7-(carboxyamino)nonanoate + ATP <=> Dethiobiotin + ADP + Orthophosphate (R12934, EC 6.3.3.3). Catalysed by dethiobiotin synthetase: bioD.
* dTDP-glucose <=> dTDP-4-oxo-6-deoxy-D-glucose. dTDP-glucose <=> dTDP-4-oxo-6-deoxy-D-glucose + H2O (R06513, EC 4.2.1.46). Catalysed by dTDP-glucose 4,6-dehydratase: NJU99_14175.
* Decaprenol phosphate + UDP-N-acetyl-D-glucosamine <=> GlcNAc-pyrophosphoryldecaprenol. UDP-N-acetyl-D-glucosamine + Decaprenol phosphate <=> UMP + GlcNAc-pyrophosphoryldecaprenol (R12075, EC 2.7.8.35). Catalysed by UDP-GlcNAc:undecaprenyl-phosphate/decaprenyl-phosphate GlcNAc-1-phosphate transferase: NJU99_11075.
* 1D-myo-Inositol 3-phosphate <=> myo-Inositol. 1D-myo-Inositol 3-phosphate + H2O <=> myo-Inositol + Orthophosphate (R01187, EC 3.1.3.25). Catalysed by myo-inositol-1(or 4)-monophosphatase: NJU99_03005, NJU99_10455.
* (S)-Malate <=> Pyruvate + CO2. (S)-Malate + NADP+ <=> Pyruvate + CO2 + NADPH + H+ (R00216, EC 1.1.1.40). Catalysed by malate dehydrogenase (oxaloacetate-decarboxylating)(NADP+): NJU99_08280.
* Dihydrolipoylprotein <=> Lipoylprotein. Dihydrolipoylprotein + NAD+ <=> Lipoylprotein + NADH + H+ (R03815, EC 1.8.1.4). Catalysed by dihydrolipoyl dehydrogenase: lpdA.
* UDP-alpha-D-galactose <=> UDP-glucose. UDP-glucose <=> UDP-alpha-D-galactose (R00291, EC 5.1.3.2). Catalysed by UDP-glucose 4-epimerase: galE (NJU99_04485).
* 1-Acyl-sn-glycerol 3-phosphate <=> Phosphatidate. Phosphatidate + CoA <=> 1-Acyl-sn-glycerol 3-phosphate + Acyl-CoA (R02241, EC 2.3.1.51). Catalysed by 1-acyl-sn-glycerol-3-phosphate acyltransferase: NJU99_01470.
* (S)-1-Pyrroline-5-carboxylate <=> L-Proline. L-Proline + NAD+ <=> (S)-1-Pyrroline-5-carboxylate + NADH + H+ (R01248, EC 1.5.1.2). Catalysed by pyrroline-5-carboxylate reductase: NJU99_03670.
* Ectoine <=> N(alpha)-Acetyl-L-2,4-diaminobutyrate. Ectoine + H2O <=> N(alpha)-Acetyl-L-2,4-diaminobutyrate (R09800, EC 3.5.4.44). Catalysed by ectoine hydrolase: NJU99_05340.
* Prephenate <=> Phenylpyruvate. Prephenate <=> Phenylpyruvate + H2O + CO2 (R01373, EC 4.2.1.51). Catalysed by prephenate dehydratase: NJU99_01565; chorismate mutase / prephenate dehydratase: pheA.
* Phenylpyruvate <=> L-Phenylalanine. L-Phenylalanine + 2-Oxoglutarate <=> Phenylpyruvate + L-Glutamate (R00694, EC 2.6.1.1, 2.6.1.9). Catalysed by aspartate aminotransferase: NJU99_09765; histidinol-phosphate aminotransferase: hisC.
* L-Ornithine <=> D-Ornithine (R00672, EC 5.1.1.10). Catalysed by amino-acid racemase: NJU99_06940.
* L-Arogenate <=> L-Phenylalanine. L-Arogenate <=> L-Phenylalanine + H2O + CO2 (R00691, EC 4.2.1.51). Catalysed by prephenate dehydratase: NJU99_01565; chorismate mutase / prephenate dehydratase: pheA.
* 2,4-Diacetamido-2,4,6-trideoxy-D-mannopyranose <=> N,N'-Diacetyllegionaminate. 2,4-Diacetamido-2,4,6-trideoxy-D-mannopyranose + Phosphoenolpyruvate + H2O <=> N,N'-Diacetyllegionaminate + Orthophosphate (R10304, EC 2.5.1.101). Catalysed by N,N'-diacetyllegionaminate synthase: neuB (NJU99_04380).
* D-Glucose 1-phosphate <=> D-Glucose 6-phosphate (R08639, EC 5.4.2.2). Catalysed by phosphomannomutase / phosphoglucomutase: NJU99_00175, NJU99_04325.
* Hexadecanoic acid <=> Palmitoyl-CoA. ATP + Hexadecanoic acid + CoA <=> AMP + Palmitoyl-CoA + Diphosphate (R01280, EC 6.2.1.3). Catalysed by long-chain-fatty-acid---CoA ligase: NJU99_06195, NJU99_12850.
* Ubiquinone + NADH + H+ => Ubiquinol + NAD+. Ubiquinone + NADH + H+ + 4 H+ <=> Ubiquinol + NAD+ + 4 H+ (R11945, EC 7.1.1.2). Catalysed by NADH-quinone oxidoreductase subunit A: NJU99_12605, NJU99_14345; NADH-quinone oxidoreductase subunit B: nuoB (NJU99_12610), NJU99_14340; NADH-quinone oxidoreductase subunit C: NJU99_14335; NADH-quinone oxidoreductase subunit D: nuoD (NJU99_14330); NADH-quinone oxidoreductase subunit E: NJU99_12620, NJU99_14325; NADH-quinone oxidoreductase subunit F: nuoF (NJU99_12625), NJU99_14320; NADH-quinone oxidoreductase subunit G: NJU99_12635, NJU99_14315; NADH-quinone oxidoreductase subunit H: NJU99_12640, nuoH (NJU99_14310); NADH-quinone oxidoreductase subunit I: NJU99_12645, nuoI (NJU99_14305); NADH-quinone oxidoreductase subunit J: NJU99_12650, NJU99_14300; NADH-quinone oxidoreductase subunit K: nuoK (NJU99_12655), nuoK (NJU99_14295); NADH-quinone oxidoreductase subunit L: nuoL (NJU99_12660), nuoL (NJU99_14290); NADH-quinone oxidoreductase subunit M: NJU99_12665, NJU99_14285; NADH-quinone oxidoreductase subunit N: NJU99_12670, nuoN (NJU99_14280); NADH-quinone oxidoreductase subunit C/D: NJU99_12615.
* D-Ribose 5-phosphate <=> 5-Phospho-alpha-D-ribose 1-diphosphate. ATP + D-Ribose 5-phosphate <=> AMP + 5-Phospho-alpha-D-ribose 1-diphosphate (R01049, EC 2.7.6.1). Catalysed by ribose-phosphate pyrophosphokinase: NJU99_03245.
* Thiosulfate <=> Sulfate. Thiosulfate + 5 H2O + 8 Ferricytochrome c <=> 2 Sulfate + 8 Ferrocytochrome c + 10 H+ (R10151). Catalysed by L-cysteine S-thiosulfotransferase: soxA (NJU99_12250); L-cysteine S-thiosulfotransferase: soxX (NJU99_12265); S-sulfosulfanyl-L-cysteine sulfohydrolase: soxB (NJU99_12235); sulfane dehydrogenase subunit SoxC: soxC (NJU99_12275); sulfur-oxidizing protein SoxY: NJU99_02500, soxY (NJU99_12260); sulfur-oxidizing protein SoxZ: soxZ (NJU99_12255).
* Hydrogen sulfide <=> Sulfur. Hydrogen sulfide + 2 Ferricytochrome c <=> Sulfur + 2 Ferrocytochrome c + 2 H+ (R09499, EC 1.8.2.3). Catalysed by sulfide dehydrogenase [flavocytochrome c] flavoprotein chain: NJU99_10020; cytochrome subunit of sulfide dehydrogenase: NJU99_10025.
* 2-Oxoadipate <=> Glutaryl-CoA. 2-Oxoadipate + CoA + NAD+ <=> Glutaryl-CoA + CO2 + NADH + H+ (R01933, EC 1.2.1.-). Catalysed by dihydrolipoyl dehydrogenase: lpdA.
* Malonyl-[acyl-carrier protein] + Hexadecanoyl-[acp] <=> 3-Oxostearoyl-[acp]. Hexadecanoyl-[acp] + Malonyl-[acyl-carrier protein] <=> 3-Oxostearoyl-[acp] + Acyl-carrier protein + CO2 (R07762, EC 2.3.1.179). Catalysed by 3-oxoacyl-[acyl-carrier-protein] synthase II: NJU99_01980.
* 3-Oxostearoyl-[acp] <=> (3R)-3-Hydroxyoctadecanoyl-[acyl-carrier protein]. 3-Oxostearoyl-[acp] + NADPH + H+ <=> (3R)-3-Hydroxyoctadecanoyl-[acyl-carrier protein] + NADP+ (R07763, EC 1.1.1.100). Catalysed by 3-oxoacyl-[acyl-carrier protein] reductase: fabG, NJU99_03805.
* (3R)-3-Hydroxyoctadecanoyl-[acyl-carrier protein] <=> (2E)-Octadecenoyl-[acp]. (3R)-3-Hydroxyoctadecanoyl-[acyl-carrier protein] <=> (2E)-Octadecenoyl-[acp] + H2O (R07764, EC 2.3.1.-, 4.2.1.-). Catalysed by 3-hydroxyacyl-[acyl-carrier-protein] dehydratase: fabZ.
* (2E)-Octadecenoyl-[acp] <=> Octadecanoyl-[acyl-carrier protein]. (2E)-Octadecenoyl-[acp] + NADH + H+ <=> Octadecanoyl-[acyl-carrier protein] + NAD+ (R07765, EC 1.3.1.9). Catalysed by enoyl-[acyl-carrier protein] reductase I: fabI.
* Retinol <=> Retinal. Retinol + NAD+ <=> Retinal + NADH + H+ (R02124, EC 1.1.1.1). Catalysed by alcohol dehydrogenase: NJU99_09520.
* CoA <=> Acyl-carrier protein. CoA + Apo-[acyl-carrier protein] <=> Adenosine 3',5'-bisphosphate + Acyl-carrier protein (R01625, EC 2.7.8.7). Catalysed by holo-[acyl-carrier protein] synthase: acpS (NJU99_13475).
* Acyl-carrier protein <=> Pantetheine 4'-phosphate. Acyl-carrier protein + H2O <=> Pantetheine 4'-phosphate + Apo-[acyl-carrier protein] (R01623, EC 3.1.4.14). Catalysed by acyl carrier protein phosphodiesterase: NJU99_08190.
* Butanoyl-CoA <=> Acetoacetyl-CoA. Butanoyl-CoA + Acetoacetate <=> Butanoic acid + Acetoacetyl-CoA (R01365, EC 2.8.3.9). Catalysed by acetate CoA/acetoacetate CoA-transferase alpha subunit: NJU99_00345; acetate CoA/acetoacetate CoA-transferase beta subunit: NJU99_00350.
* Acetoacetyl-CoA <=> Acetoacetate. Acetoacetyl-CoA + Acetate <=> Acetoacetate + Acetyl-CoA (R01359, EC 2.8.3.8). Catalysed by acetate CoA/acetoacetate CoA-transferase alpha subunit: NJU99_00345; acetate CoA/acetoacetate CoA-transferase beta subunit: NJU99_00350.
* Acetoacetyl-CoA <=> (S)-3-Hydroxybutanoyl-CoA. (S)-3-Hydroxybutanoyl-CoA + NADP+ <=> Acetoacetyl-CoA + NADPH + H+ (R01976, EC 1.1.1.157). Catalysed by 3-hydroxybutyryl-CoA dehydrogenase: NJU99_00330.
* (S)-3-Hydroxybutanoyl-CoA <=> (R)-3-Hydroxybutanoyl-CoA (R03276, EC 5.1.2.3). Catalysed by 3-hydroxyacyl-CoA dehydrogenase / enoyl-CoA hydratase / 3-hydroxybutyryl-CoA epimerase: NJU99_06185.
* 3-Oxopropanoate <=> beta-Alanine. beta-Alanine + 2-Oxoglutarate <=> 3-Oxopropanoate + L-Glutamate (R00908, EC 2.6.1.19). Catalysed by 4-aminobutyrate aminotransferase / (S)-3-amino-2-methylpropionate transaminase / 5-aminovalerate transaminase: gabT.
* Propanoyl-CoA <=> Propanoyl phosphate. Propanoyl-CoA + Orthophosphate <=> Propanoyl phosphate + CoA (R00921, EC 2.3.1.8). Catalysed by phosphate acetyltransferase: pta.
* Propanoyl-CoA <=> 2-Methylacetoacetyl-CoA. Propanoyl-CoA + Acetyl-CoA <=> CoA + 2-Methylacetoacetyl-CoA (R00927, EC 2.3.1.16). Catalysed by acetyl-CoA acyltransferase: NJU99_06190.
* Fumarate <=> L-Aspartate. L-Aspartate <=> Fumarate + Ammonia (R00490, EC 4.3.1.1). Catalysed by aspartate ammonia-lyase: aspA (NJU99_05360), aspA (NJU99_06150).
* L-Glutamate <=> L-Glutamine. L-Glutamine + H2O <=> L-Glutamate + Ammonia (R00256, EC 3.5.1.2, 6.3.5.5). Catalysed by glutaminase: NJU99_14860; carbamoyl-phosphate synthase large subunit: carB; carbamoyl-phosphate synthase small subunit: carA; phosphoribosylformylglycinamidine synthase subunit PurQ / glutaminase: purQ.
* 2-Oxoglutaramate <=> 2-Oxoglutarate. 2-Oxoglutaramate + H2O <=> 2-Oxoglutarate + Ammonia (R00269, EC 3.5.1.3). Catalysed by omega-amidase: NJU99_00170.
* L-Glutamate <=> D-Glutamate (R00260, EC 5.1.1.3). Catalysed by glutamate racemase: murI (NJU99_12980).
* 2-Oxoglutarate <=> L-Glutamate. 2 L-Glutamate + NADP+ <=> L-Glutamine + 2-Oxoglutarate + NADPH + H+ (R00114, EC 1.4.1.13). Catalysed by glutamate synthase (NADPH) large chain: gltB; glutamate synthase (NADPH) small chain: NJU99_10460.
* L-Glutamate <=> (S)-1-Pyrroline-5-carboxylate. (S)-1-Pyrroline-5-carboxylate + NAD+ + 2 H2O <=> L-Glutamate + NADH + H+ (R00707, EC 1.2.1.88). Catalysed by RHH-type transcriptional regulator, proline utilization regulon repressor / proline dehydrogenase / delta 1-pyrroline-5-carboxylate dehydrogenase: NJU99_02150.
* 2-Oxoglutarate <=> L-Glutamate. L-Glutamate + NAD+ + H2O <=> 2-Oxoglutarate + Ammonia + NADH + H+ (R00243, EC 1.4.1.2). Catalysed by glutamate dehydrogenase: NJU99_05410.
* (4R)-4-Hydroxy-2-oxoglutarate <=> L-erythro-4-Hydroxyglutamate. L-erythro-4-Hydroxyglutamate + 2-Oxoglutarate <=> (4R)-4-Hydroxy-2-oxoglutarate + L-Glutamate (R05052, EC 2.6.1.1). Catalysed by aspartate aminotransferase: NJU99_09765.
* L-erythro-4-Hydroxyglutamate <=> L-1-Pyrroline-3-hydroxy-5-carboxylate. L-1-Pyrroline-3-hydroxy-5-carboxylate + NAD+ + 2 H2O <=> L-erythro-4-Hydroxyglutamate + NADH + H+ (R04444, EC 1.2.1.88). Catalysed by RHH-type transcriptional regulator, proline utilization regulon repressor / proline dehydrogenase / delta 1-pyrroline-5-carboxylate dehydrogenase: NJU99_02150.
* L-erythro-4-Hydroxyglutamate <=> L-1-Pyrroline-3-hydroxy-5-carboxylate. L-1-Pyrroline-3-hydroxy-5-carboxylate + NADP+ + 2 H2O <=> L-erythro-4-Hydroxyglutamate + NADPH + H+ (R04445, EC 1.2.1.88). Catalysed by RHH-type transcriptional regulator, proline utilization regulon repressor / proline dehydrogenase / delta 1-pyrroline-5-carboxylate dehydrogenase: NJU99_02150.
* L-erythro-4-Hydroxyglutamate <=> L-4-Hydroxyglutamate semialdehyde. L-erythro-4-Hydroxyglutamate + NADH + H+ <=> L-4-Hydroxyglutamate semialdehyde + NAD+ + H2O (R05051, EC 1.2.1.88). Catalysed by RHH-type transcriptional regulator, proline utilization regulon repressor / proline dehydrogenase / delta 1-pyrroline-5-carboxylate dehydrogenase: NJU99_02150.
* Glyoxylate <=> Glycolate. Glycolate + Acceptor <=> Glyoxylate + Reduced acceptor (R00476, EC 1.1.99.14). Catalysed by glycolate dehydrogenase FAD-linked subunit: NJU99_11005; glycolate dehydrogenase iron-sulfur subunit: NJU99_07690.
* Ammonia <=> Hydroxylamine. Ammonia + NAD+ + H2O <=> Hydroxylamine + NADH + H+ (R00143, EC 1.7.99.1). Catalysed by hydroxylamine reductase: hcp (NJU99_00125).
* Acetate <=> Acetyl adenylate. ATP + Acetate <=> Diphosphate + Acetyl adenylate (R00316, EC 6.2.1.1). Catalysed by acetyl-CoA synthetase: NJU99_11905.
* Acetyl adenylate <=> Acetyl-CoA. Acetyl adenylate + CoA <=> AMP + Acetyl-CoA (R00236, EC 6.2.1.1). Catalysed by acetyl-CoA synthetase: NJU99_11905.
* Acetaldehyde <=> Acetate. Acetaldehyde + NADP+ + H2O <=> Acetate + NADPH + H+ (R00711, EC 1.2.1.-). Catalysed by aldehyde dehydrogenase: NJU99_02610.
* Methylphosphonate <=> alpha-D-Ribose 1-methylphosphonate 5-triphosphate. ATP + Methylphosphonate <=> alpha-D-Ribose 1-methylphosphonate 5-triphosphate + Adenine (R10185, EC 2.7.8.37). Catalysed by alpha-D-ribose 1-methylphosphonate 5-triphosphate synthase subunit PhnL: phnL (NJU99_07350); alpha-D-ribose 1-methylphosphonate 5-triphosphate synthase subunit PhnI: NJU99_07335; alpha-D-ribose 1-methylphosphonate 5-triphosphate synthase subunit PhnH: phnH (NJU99_07330).
* alpha-D-Ribose 1-methylphosphonate 5-triphosphate <=> alpha-D-Ribose 1-methylphosphonate 5-phosphate. alpha-D-Ribose 1-methylphosphonate 5-triphosphate + H2O <=> alpha-D-Ribose 1-methylphosphonate 5-phosphate + Diphosphate (R10186, EC 3.6.1.63). Catalysed by alpha-D-ribose 1-methylphosphonate 5-triphosphate diphosphatase: NJU99_07355.
* alpha-D-Ribose 1-methylphosphonate 5-phosphate <=> alpha-D-Ribose 1,2-cyclic phosphate 5-phosphate. alpha-D-Ribose 1-methylphosphonate 5-phosphate + S-Adenosyl-L-methionine + Reduced acceptor <=> alpha-D-Ribose 1,2-cyclic phosphate 5-phosphate + Methane + L-Methionine + 5'-Deoxyadenosine + Acceptor (R10204, EC 4.7.1.1). Catalysed by alpha-D-ribose 1-methylphosphonate 5-phosphate C-P lyase: NJU99_07340.
* alpha-D-Ribose 1,2-cyclic phosphate 5-phosphate <=> D-Ribose 1,5-bisphosphate. alpha-D-Ribose 1,2-cyclic phosphate 5-phosphate + H2O <=> D-Ribose 1,5-bisphosphate (R10205, EC 3.1.4.55). Catalysed by phosphoribosyl 1,2-cyclic phosphate phosphodiesterase: NJU99_07380.
* D-Ribose 1,5-bisphosphate <=> 5-Phospho-alpha-D-ribose 1-diphosphate. D-Ribose 1,5-bisphosphate + ATP <=> 5-Phospho-alpha-D-ribose 1-diphosphate + ADP (R06836, EC 2.7.4.23). Catalysed by ribose 1,5-bisphosphokinase: NJU99_07365.
* Pyruvate <=> (R)-Lactate. (R)-Lactate + Acceptor <=> Pyruvate + Reduced acceptor (R00297, EC 1.1.99.6). Catalysed by D-lactate dehydrogenase: NJU99_00270.
* Pyruvate <=> L-Cysteine. L-Cysteine + H2O <=> Hydrogen sulfide + Pyruvate + Ammonia (R00782, EC 4.4.1.13). Catalysed by cysteine-S-conjugate beta-lyase: NJU99_03925; cysteine-S-conjugate beta-lyase: NJU99_12600.
* L-Cystine <=> Thiocysteine. L-Cystine + H2O <=> Pyruvate + Ammonia + Thiocysteine (R02408, EC 4.4.1.13). Catalysed by cysteine-S-conjugate beta-lyase: NJU99_03925; cysteine-S-conjugate beta-lyase: NJU99_12600.
* L-Cysteate <=> 3-Sulfopyruvate. L-Cysteate + 2-Oxoglutarate <=> 3-Sulfopyruvate + L-Glutamate (R02433, EC 2.6.1.1). Catalysed by aspartate aminotransferase: NJU99_09765.
* D-Alanine <=> D-Alanyl-D-alanine. ATP + 2 D-Alanine <=> ADP + Orthophosphate + D-Alanyl-D-alanine (R01150, EC 6.3.2.4). Catalysed by D-alanine-D-alanine ligase: NJU99_04595.
* L-Cysteine <=> D-Cysteine (R00903, EC 5.1.1.10). Catalysed by amino-acid racemase: NJU99_06940.
* 3-Sulfinylpyruvate <=> 3-Sulfino-L-alanine. 3-Sulfino-L-alanine + 2-Oxoglutarate <=> 3-Sulfinylpyruvate + L-Glutamate (R02619, EC 2.6.1.1). Catalysed by aspartate aminotransferase: NJU99_09765.
* L-Cysteine + [Enzyme]-cysteine <=> [Enzyme]-S-sulfanylcysteine. [Enzyme]-cysteine + L-Cysteine <=> [Enzyme]-S-sulfanylcysteine + L-Alanine (R07460, EC 2.8.1.7). Catalysed by cysteine desulfurase: NJU99_04110.
* Mercaptopyruvate <=> L-Cysteine. L-Cysteine + 2-Oxoglutarate <=> Mercaptopyruvate + Glutamate (R00896, EC 2.6.1.1). Catalysed by aspartate aminotransferase: NJU99_09765.
* Methylglyoxal <=> Hydroxyacetone. Methylglyoxal + NADPH + H+ <=> Hydroxyacetone + NADP+ (R02528, EC 1.1.1.-). Catalysed by NADP-dependent alcohol dehydrogenase: NJU99_07430.
* Phosphoenolpyruvate <=> Pyruvate. Nucleoside triphosphate + Pyruvate <=> NDP + Phosphoenolpyruvate (R02320, EC 2.7.1.40). Catalysed by pyruvate kinase: pyk.
* Oxaloacetate <=> L-Aspartate. L-Aspartate + H2O + Oxygen <=> Oxaloacetate + Ammonia + Hydrogen peroxide (R00357, EC 1.4.3.16). Catalysed by L-aspartate oxidase: NJU99_09750.
* Oxaloacetate <=> Pyruvate. Oxaloacetate + 2 Sodium cation <=> Pyruvate + CO2 + 2 Sodium cation (R12212, EC 7.2.4.2). Catalysed by oxaloacetate decarboxylase (Na+ extruding) subunit gamma: NJU99_07800; carboxybiotin decarboxylase: NJU99_07790.
* L-Threonine O-3-phosphate <=> D-1-Aminopropan-2-ol O-phosphate. L-Threonine O-3-phosphate <=> D-1-Aminopropan-2-ol O-phosphate + CO2 (R06530, EC 4.1.1.81). Catalysed by threonine-phosphate decarboxylase: NJU99_13905.
* 2-Oxoglutarate <=> Succinyl-CoA. 2-Oxoglutarate + CoA + NAD+ <=> Succinyl-CoA + CO2 + NADH + H+ (R08549, EC 1.2.1.105). Catalysed by dihydrolipoyl dehydrogenase: lpdA.
* D-Glutamate <=> D-Glutamine. D-Glutamine + H2O <=> D-Glutamate + Ammonia (R01579, EC 3.5.1.2). Catalysed by glutaminase: NJU99_14860; phosphoribosylformylglycinamidine synthase subunit PurQ / glutaminase: purQ.
* L-Glutamine <=> D-Glutamine (R00579, EC 5.1.1.10). Catalysed by amino-acid racemase: NJU99_06940.
* 2-Hydroxy-2,4-pentadienoate <=> 2-Hydroxy-6-oxoocta-2,4,7-trienoate. 2-Hydroxy-6-oxoocta-2,4,7-trienoate + H2O <=> 2-Hydroxy-2,4-pentadienoate + Acrylic acid (R05362, EC 3.7.1.9). Catalysed by 2-hydroxymuconate-semialdehyde hydrolase: NJU99_01670.
* 2-Hydroxy-6-oxoocta-2,4,7-trienoate <=> 3-Vinylcatechol. 3-Vinylcatechol + Oxygen <=> 2-Hydroxy-6-oxoocta-2,4,7-trienoate (R05404, EC 1.13.11.2). Catalysed by catechol 2,3-dioxygenase: NJU99_01625.
* 2-Methylpropanoyl-CoA <=> 2-Methylprop-2-enoyl-CoA. 2-Methylpropanoyl-CoA + Acceptor <=> 2-Methylprop-2-enoyl-CoA + Reduced acceptor (R02661, EC 1.3.8.1). Catalysed by butyryl-CoA dehydrogenase: NJU99_00305.
* 2-Methylprop-2-enoyl-CoA <=> (S)-3-Hydroxyisobutyryl-CoA. 2-Methylprop-2-enoyl-CoA + H2O <=> (S)-3-Hydroxyisobutyryl-CoA (R04224, EC 4.2.1.17). Catalysed by 3-hydroxyacyl-CoA dehydrogenase / enoyl-CoA hydratase / 3-hydroxybutyryl-CoA epimerase: NJU99_06185.
* (S)-3-Hydroxyisobutyrate <=> (S)-Methylmalonate semialdehyde. (S)-3-Hydroxyisobutyrate + NAD+ <=> (S)-Methylmalonate semialdehyde + NADH + H+ (R05066, EC 1.1.1.31). Catalysed by 3-hydroxyisobutyrate dehydrogenase: NJU99_13720.
* (S)-Methylmalonate semialdehyde <=> L-3-Aminoisobutanoate. L-3-Aminoisobutanoate + 2-Oxoglutarate <=> (S)-Methylmalonate semialdehyde + L-Glutamate (R04188, EC 2.6.1.22). Catalysed by 4-aminobutyrate aminotransferase / (S)-3-amino-2-methylpropionate transaminase / 5-aminovalerate transaminase: gabT.
* (9Z,12Z,15Z)-Octadecatrienoic acid <=> Phosphatidylcholine. Phosphatidylcholine + H2O <=> 1-Acyl-sn-glycero-3-phosphocholine + (9Z,12Z,15Z)-Octadecatrienoic acid (R07859, EC 3.1.1.4). Catalysed by phospholipase A1/A2: NJU99_10220.
* (9Z,12Z,15Z)-Octadecatrienoic acid <=> Phosphatidylcholine. Phosphatidylcholine + H2O <=> 2-Acyl-sn-glycero-3-phosphocholine + (9Z,12Z,15Z)-Octadecatrienoic acid (R07860, EC 3.1.1.32). Catalysed by phospholipase A1/A2: NJU99_10220.
* D-Phenylalanine <=> Phenylpyruvate. D-Phenylalanine + H2O + Quinone <=> Phenylpyruvate + Ammonia + Hydroquinone (R01374, EC 1.4.5.1). Catalysed by D-amino-acid dehydrogenase: NJU99_04615, NJU99_10635.
* GTP <=> Guanosine 3'-diphosphate 5'-triphosphate. ATP + GTP <=> AMP + Guanosine 3'-diphosphate 5'-triphosphate (R00429, EC 2.7.6.5). Catalysed by GTP diphosphokinase / guanosine-3',5'-bis(diphosphate) 3'-diphosphatase: NJU99_04235.
* Guanosine 3'-diphosphate 5'-triphosphate <=> Guanosine 3',5'-bis(diphosphate). Guanosine 3'-diphosphate 5'-triphosphate + H2O <=> Guanosine 3',5'-bis(diphosphate) + Orthophosphate (R03409, EC 3.6.1.11, 3.6.1.40). Catalysed by exopolyphosphatase / guanosine-5'-triphosphate,3'-diphosphate pyrophosphatase: NJU99_08035, NJU99_10445.
* Guanosine 3',5'-bis(diphosphate) <=> GDP. Guanosine 3',5'-bis(diphosphate) + H2O <=> GDP + Diphosphate (R00336, EC 3.1.7.2). Catalysed by GTP diphosphokinase / guanosine-3',5'-bis(diphosphate) 3'-diphosphatase: NJU99_04235.
* GDP <=> GTP. GTP + Pyruvate <=> GDP + Phosphoenolpyruvate (R00430, EC 2.7.1.40). Catalysed by pyruvate kinase: pyk.
* GTP <=> 3',5'-Cyclic GMP. GTP <=> 3',5'-Cyclic GMP + Diphosphate (R00434, EC 4.6.1.1). Catalysed by adenylate cyclase: NJU99_09785.
* 3',5'-Cyclic GMP <=> GMP. 3',5'-Cyclic GMP + H2O <=> GMP (R01234, EC 3.1.4.17). Catalysed by 3',5'-cyclic-nucleotide phosphodiesterase: NJU99_02445.
* Guanine <=> GMP. GMP + Diphosphate <=> Guanine + 5-Phospho-alpha-D-ribose 1-diphosphate (R01229, EC 2.4.2.22). Catalysed by xanthine phosphoribosyltransferase: NJU99_10285.
* Xanthine <=> Xanthosine 5'-phosphate. Xanthosine 5'-phosphate + Diphosphate <=> Xanthine + 5-Phospho-alpha-D-ribose 1-diphosphate (R02142, EC 2.4.2.22). Catalysed by xanthine phosphoribosyltransferase: NJU99_10285.
* Xanthosine 5'-phosphate <=> Xanthosine. Xanthosine 5'-phosphate + H2O <=> Xanthosine + Orthophosphate (R02719, EC 3.1.3.5). Catalysed by 5'/3'-nucleotidase: surE.
* Xanthosine <=> Xanthine. Xanthosine + Orthophosphate <=> Xanthine + alpha-D-Ribose 1-phosphate (R02297, EC 2.4.2.1). Catalysed by purine/pyrimidine-nucleoside phosphorylase: NJU99_04550, NJU99_06520.
* dGTP <=> dGMP. dGTP + H2O <=> dGMP + Diphosphate (R01855, EC 3.6.1.-). Catalysed by XTP/dITP diphosphohydrolase: rdgB (NJU99_03650).
* dGTP <=> Deoxyguanosine. dGTP + H2O <=> Deoxyguanosine + Triphosphate (R01856, EC 3.1.5.1). Catalysed by dGTPase: dgt (NJU99_08445), dgt (NJU99_10615).
* Deoxyguanosine <=> dGMP. dGMP + H2O <=> Deoxyguanosine + Orthophosphate (R01968, EC 3.1.3.5). Catalysed by 5'/3'-nucleotidase: surE.
* Dihydrofolate <=> Folate. Dihydrofolate + NAD+ <=> Folate + NADH + H+ (R02235, EC 1.5.1.3). Catalysed by dihydrofolate reductase: NJU99_12895.
* Folate <=> Tetrahydrofolate. Tetrahydrofolate + 2 NAD+ <=> Folate + 2 NADH + 2 H+ (R00937, EC 1.5.1.3). Catalysed by dihydrofolate reductase: NJU99_12895.
* Tetrahydrofolate <=> 10-Formyltetrahydrofolate. 10-Formyltetrahydrofolate + H2O <=> Formate + Tetrahydrofolate (R00944, EC 3.5.1.10). Catalysed by formyltetrahydrofolate deformylase: purU (NJU99_08275).
* Folinic acid <=> 5,10-Methenyltetrahydrofolate. ATP + Folinic acid + H+ <=> ADP + Orthophosphate + 5,10-Methenyltetrahydrofolate (R02301, EC 6.3.3.2). Catalysed by 5-formyltetrahydrofolate cyclo-ligase: NJU99_10045.
* Tetrahydrofolate <=> 10-Formyltetrahydrofolate. L-Methionyl-tRNA + 10-Formyltetrahydrofolate <=> Tetrahydrofolate + N-Formylmethionyl-tRNA (R03940, EC 2.1.2.9). Catalysed by methionyl-tRNA formyltransferase: fmt (NJU99_11265).
* Tetrahydrofolate <=> 5,10-Methenyltetrahydrofolate. 5'-Phosphoribosylglycinamide + 5,10-Methenyltetrahydrofolate + H2O <=> 5'-Phosphoribosyl-N-formylglycinamide + Tetrahydrofolate (R04326, EC 2.1.2.2). Catalysed by phosphoribosylglycinamide formyltransferase 1: purN.
* Folate <=> Tetrahydrofolate. Tetrahydrofolate + 2 NADP+ <=> Folate + 2 NADPH + 2 H+ (R00940, EC 1.5.1.3). Catalysed by dihydrofolate reductase: NJU99_12895.
* Dihydrofolate <=> Folate. Dihydrofolate + NADP+ <=> Folate + NADPH + H+ (R02236, EC 1.5.1.3). Catalysed by dihydrofolate reductase: NJU99_12895.
* L-Methionine <=> Methanethiol. O-Acetyl-L-homoserine + Methanethiol <=> L-Methionine + Acetate (R00651, EC 2.5.1.49). Catalysed by O-acetylhomoserine (thiol)-lyase: NJU99_14785.
* Thiosulfate <=> Sulfite. Thiosulfate + Cyanide ion <=> Sulfite + Thiocyanate (R01931, EC 2.8.1.1). Catalysed by thiosulfate sulfurtransferase: NJU99_05950.
* Adenylyl sulfate <=> P1,P4-Bis(5'-adenosyl)tetraphosphate. Adenylyl sulfate + ATP <=> Sulfate + P1,P4-Bis(5'-adenosyl)tetraphosphate (R01618, EC 2.7.7.53). Catalysed by ATP adenylyltransferase: NJU99_04610.
* Adenosine <=> Adenine. Adenosine + Orthophosphate <=> Adenine + alpha-D-Ribose 1-phosphate (R01561, EC 2.4.2.1). Catalysed by purine-nucleoside/S-methyl-5'-thioadenosine phosphorylase / adenosine deaminase: pgeF; purine/pyrimidine-nucleoside phosphorylase: NJU99_04550, NJU99_06520.
* AMP <=> Adenine. AMP + Diphosphate <=> Adenine + 5-Phospho-alpha-D-ribose 1-diphosphate (R00190, EC 2.4.2.7). Catalysed by adenine phosphoribosyltransferase: NJU99_04490.
* P1,P4-Bis(5'-adenosyl)tetraphosphate <=> ADP. ADP + ATP <=> Orthophosphate + P1,P4-Bis(5'-adenosyl)tetraphosphate (R00126, EC 2.7.7.53). Catalysed by ATP adenylyltransferase: NJU99_04610.
* ATP <=> 3',5'-Cyclic AMP. ATP <=> 3',5'-Cyclic AMP + Diphosphate (R00089, EC 4.6.1.1). Catalysed by adenylate cyclase: NJU99_09785.
* 3',5'-Cyclic AMP <=> AMP. 3',5'-Cyclic AMP + H2O <=> AMP (R00191, EC 3.1.4.17). Catalysed by 3',5'-cyclic-nucleotide phosphodiesterase: NJU99_02445.
* dATP <=> dADP. dATP + Pyruvate <=> dADP + Phosphoenolpyruvate (R01138, EC 2.7.1.40). Catalysed by pyruvate kinase: pyk.
* dADP <=> dAMP. ATP + dAMP <=> ADP + dADP (R01547, EC 2.7.4.3). Catalysed by adenylate kinase: NJU99_04825, NJU99_06635.
* dAMP <=> Deoxyadenosine. dAMP + H2O <=> Deoxyadenosine + Orthophosphate (R02088, EC 3.1.3.5). Catalysed by 5'/3'-nucleotidase: surE.
* 1-(5'-Phosphoribosyl)-5-amino-4-imidazolecarboxamide <=> 5-Amino-4-imidazolecarboxyamide. 1-(5'-Phosphoribosyl)-5-amino-4-imidazolecarboxamide + Diphosphate <=> 5-Amino-4-imidazolecarboxyamide + 5-Phospho-alpha-D-ribose 1-diphosphate (R04378, EC 2.4.2.7). Catalysed by adenine phosphoribosyltransferase: NJU99_04490.
* Hypoxanthine <=> Adenine. Adenine + H2O <=> Hypoxanthine + Ammonia (R01244, EC 3.5.4.2). Catalysed by adenine deaminase: NJU99_06705.
* Dimethylallyl diphosphate <=> tRNA containing 6-isopentenyladenosine. Dimethylallyl diphosphate + tRNA adenine <=> Diphosphate + tRNA containing 6-isopentenyladenosine (R01122, EC 2.5.1.75). Catalysed by tRNA dimethylallyltransferase: miaA (NJU99_00675).
* 2-Oxobutanoate <=> Propanoyl-CoA. 2 Oxidized ferredoxin + 2-Oxobutanoate + CoA <=> 2 Reduced ferredoxin + Propanoyl-CoA + CO2 + 2 H+ (R01199, EC 1.2.7.1). Catalysed by pyruvate ferredoxin oxidoreductase alpha subunit: NJU99_01130; pyruvate ferredoxin oxidoreductase beta subunit: NJU99_01125; pyruvate ferredoxin oxidoreductase delta subunit: NJU99_01135; pyruvate ferredoxin oxidoreductase gamma subunit: NJU99_01140.
* D-Fructose 1-phosphate <=> Glycerone phosphate. D-Fructose 1-phosphate <=> Glycerone phosphate + D-Glyceraldehyde (R02568, EC 4.1.2.13). Catalysed by fructose-bisphosphate aldolase, class II: fbaA.
* CTP <=> CMP. CTP + H2O <=> CMP + Diphosphate (R00515, EC 3.6.1.-). Catalysed by nucleoside triphosphate pyrophosphatase: maf (NJU99_01555).
* CMP <=> Cytidine. CMP + H2O <=> Cytidine + Orthophosphate (R00511, EC 3.1.3.5). Catalysed by 5'/3'-nucleotidase: surE.
* Cytidine <=> Cytosine. Cytidine + Orthophosphate <=> Cytosine + alpha-D-Ribose 1-phosphate (R02296, EC 2.4.2.2). Catalysed by purine/pyrimidine-nucleoside phosphorylase: NJU99_04550, NJU99_06520.
* dUDP <=> dUMP. ATP + dUMP <=> ADP + dUDP (R02098, EC 2.7.4.9). Catalysed by dTMP kinase: tmk.
* dUMP <=> dCMP. dCMP + H2O <=> dUMP + Ammonia (R01663, EC 3.5.4.12). Catalysed by dCMP deaminase: NJU99_00405.
* Glutaconyl-1-CoA <=> Crotonoyl-CoA. Glutaconyl-1-CoA <=> Crotonoyl-CoA + CO2 (R03028, EC 1.3.8.6, 7.2.4.5). Catalysed by carboxybiotin decarboxylase: NJU99_07790.
* L-Serine <=> D-Serine (R00589, EC 5.1.1.10). Catalysed by amino-acid racemase: NJU99_06940.
* L-Serine <=> Dehydroalanine. L-Serine <=> Dehydroalanine + H2O (R00590, EC 4.3.1.17). Catalysed by L-serine dehydratase: NJU99_02360.
* L-Serine <=> 5,10-Methylenetetrahydromethanopterin. L-Serine + 5,6,7,8-Tetrahydromethanopterin <=> 5,10-Methylenetetrahydromethanopterin + Glycine + H2O (R09099, EC 2.1.2.1). Catalysed by glycine hydroxymethyltransferase: NJU99_04275, NJU99_05975.
* Chitobiose <=> N-Acetyl-D-glucosamine. Chitobiose + H2O <=> 2 N-Acetyl-D-glucosamine (R00022, EC 3.2.1.52). Catalysed by beta-N-acetylhexosaminidase: NJU99_05085.
* Uroporphyrinogen I <=> Coproporphyrinogen I. Uroporphyrinogen I <=> Coproporphyrinogen I + 4 CO2 (R04972, EC 4.1.1.37). Catalysed by uroporphyrinogen decarboxylase: hemE.
* Hydroxyproline <=> L-1-Pyrroline-3-hydroxy-5-carboxylate. Hydroxyproline + NAD+ <=> L-1-Pyrroline-3-hydroxy-5-carboxylate + NADH + H+ (R03291, EC 1.5.1.2). Catalysed by pyrroline-5-carboxylate reductase: NJU99_03670.
* Hydroxyproline <=> L-1-Pyrroline-3-hydroxy-5-carboxylate. Hydroxyproline + NADP+ <=> L-1-Pyrroline-3-hydroxy-5-carboxylate + NADPH + H+ (R03293, EC 1.5.1.2). Catalysed by pyrroline-5-carboxylate reductase: NJU99_03670.
* alpha-D-Ribose 1-phosphate <=> D-Ribose 5-phosphate (R01057, EC 5.4.2.2). Catalysed by phosphomannomutase / phosphoglucomutase: NJU99_00175, NJU99_04325.
* UMP <=> UTP. UTP + H2O <=> UMP + Diphosphate (R00662, EC 3.6.1.-). Catalysed by nucleoside triphosphate pyrophosphatase: maf; UTP pyrophosphatase: NJU99_12705.
* UMP <=> Uridine. UMP + H2O <=> Uridine + Orthophosphate (R00963, EC 3.1.3.5). Catalysed by 5'/3'-nucleotidase: surE.
* UMP <=> Uracil. UMP + Diphosphate <=> Uracil + 5-Phospho-alpha-D-ribose 1-diphosphate (R00966, EC 2.4.2.9). Catalysed by uracil phosphoribosyltransferase: upp (NJU99_10260).
* Thiamin diphosphate <=> Thiamin triphosphate. Thiamin diphosphate + ADP <=> Thiamin triphosphate + AMP (R11319, EC 2.7.4.3). Catalysed by adenylate kinase: NJU99_04825, NJU99_06635.
* Inositol 1-phosphate <=> myo-Inositol. Inositol 1-phosphate + H2O <=> myo-Inositol + Orthophosphate (R01185, EC 3.1.3.25). Catalysed by myo-inositol-1(or 4)-monophosphatase: NJU99_03005, NJU99_10455.
* 2-Polyprenyl-6-methoxy-1,4-benzoquinone <=> 2-Polyprenyl-3-methyl-6-methoxy-1,4-benzoquinone. 2-Polyprenyl-6-methoxy-1,4-benzoquinone + S-Adenosyl-L-methionine <=> 2-Polyprenyl-3-methyl-6-methoxy-1,4-benzoquinone + S-Adenosyl-L-homocysteine (R08774). Catalysed by demethylmenaquinone methyltransferase / 2-methoxy-6-polyprenyl-1,4-benzoquinol methylase: ubiE.
* Links Ubiquinol and Ubiquinone. 2 Ubiquinol + Oxygen + 4 H+ <=> 2 Ubiquinone + 2 H2O + 4 H+ (R11325, EC 7.1.1.7). Catalysed by cytochrome bd ubiquinol oxidase subunit I: NJU99_02455; cytochrome bd ubiquinol oxidase subunit II: NJU99_02450.
* meso-2,6-Diaminoheptanedioate <=> UDP-N-acetylmuramoyl-L-alanyl-gamma-D-glutamyl-meso-2,6-diaminopimelate. ATP + UDP-N-acetylmuramoyl-L-alanyl-D-glutamate + meso-2,6-Diaminoheptanedioate <=> ADP + Orthophosphate + UDP-N-acetylmuramoyl-L-alanyl-gamma-D-glutamyl-meso-2,6-diaminopimelate (R02788, EC 6.3.2.13). Catalysed by UDP-N-acetylmuramoyl-L-alanyl-D-glutamate--2,6-diaminopimelate ligase: NJU99_03445.
* UDP-N-acetylmuramoyl-L-alanyl-gamma-D-glutamyl-meso-2,6-diaminopimelate <=> UDP-N-acetylmuramoyl-L-alanyl-D-glutamyl-6-carboxy-L-lysyl-D-alanyl-D-alanine. ATP + UDP-N-acetylmuramoyl-L-alanyl-gamma-D-glutamyl-meso-2,6-diaminopimelate + D-Alanyl-D-alanine <=> ADP + Orthophosphate + UDP-N-acetylmuramoyl-L-alanyl-D-glutamyl-6-carboxy-L-lysyl-D-alanyl-D-alanine (R04617, EC 6.3.2.10). Catalysed by UDP-N-acetylmuramoyl-tripeptide--D-alanyl-D-alanine ligase: NJU99_04605.
* UDP-N-acetylmuramoyl-L-alanyl-D-glutamyl-6-carboxy-L-lysyl-D-alanyl-D-alanine <=> Undecaprenyl-diphospho-N-acetylmuramoyl-L-alanyl-D-glutamyl-meso-2,6-diaminopimeloyl-D-alanyl-D-alanine. UDP-N-acetylmuramoyl-L-alanyl-D-glutamyl-6-carboxy-L-lysyl-D-alanyl-D-alanine + di-trans,poly-cis-Undecaprenyl phosphate <=> UMP + Undecaprenyl-diphospho-N-acetylmuramoyl-L-alanyl-D-glutamyl-meso-2,6-diaminopimeloyl-D-alanyl-D-alanine (R05630, EC 2.7.8.13). Catalysed by phospho-N-acetylmuramoyl-pentapeptide-transferase: mraY (NJU99_12460).

Name of this pathway: Metabolic pathways - Arcobacter roscoffensis
KEGG pathway aros01100
